One subsystem of Path2Models BMID000000141048, a genome-scale metabolic model of Yersinia pestis (strain Z176003): 5 reactions and 3 genes.
The model assigns no subsystems; reactions are grouped by the KEGG pathway of their KEGG reaction, so a group may be only a fragment of its pathway. Arrows are two-way because the pipeline did not curate directions.

- H2O + lactosyl-N-acylsphingosine ⇌ D-galactosyl-N-acylsphingosine + D-galactopyranose in the intracellular. Digalactosylceramide galactohydrolase (EC 3.2.1.22), encoded by YPZ3_1444.
- H2O + lactosyl-N-acylsphingosine ⇌ beta-D-glucosyl-(1<->1)-ceramide + D-galactopyranose in the intracellular. R06099 (EC 3.2.1.23), encoded by YPZ3_2041.
- H(+) + UDP + beta-D-glucosyl-(1<->1)-ceramide ⇌ N-acylsphingosine + UDP-D-glucose(2-) in the intracellular. UDP-glucose:N-acylsphingosine D-glucosyltransferase (EC 2.4.1.80), encoded by YPZ3_1835.
- H2O + beta-D-glucosyl-(1<->1)-ceramide ⇌ N-acylsphingosine + D-glucopyranose in the intracellular. D-Glucosyl-N-acylsphingosine glucohydrolase (EC 3.2.1.45, 3.2.1.62), encoded by YPZ3_1835.
- H(+) + UDP + lactosyl-N-acylsphingosine ⇌ beta-D-glucosyl-(1<->1)-ceramide + UDP-alpha-D-galactose in the intracellular. UDP-galactose:beta-D-glucosyl-(1<->1)-ceramide beta-1,4-galactosyltransferase (EC 2.4.1.274, 2.4.1.275), encoded by YPZ3_2041.

Subsystem: Sphingolipid metabolism